Histidine Biosynthesis in an organism or community that the file does not name
Subsystem of 2015_11_23_fitted_model (marichards/methanococcus), a genome-scale metabolic model of an organism or community that the file does not name. It holds 10 reactions and 12 genes.

reaction | equation | compartment | EC | gene rule | PMID
5-Amino-2-oxopentanoate:2-oxoglutarate aminotransferase | 2-Oxoglutarate + L-histidinol-phosphate <=> L-Glutamate + imidazole acetol-phosphate | cytosol | 2.6.1.9 | mmp1216 and mmp1527 | -
1-(5-Phospho-D-ribosyl)-ATP:pyrophosphate phosphoribosyl-transferase | ATP + PRPP => PPi + Phosphoribosyl-ATP | cytosol | 2.4.2.17 | mmp0947 | -
Phosphoribosyl-ATP pyrophosphohydrolase | H2O + Phosphoribosyl-ATP => PPi + Phosphoribosyl-AMP | cytosol | 3.6.1.31 | mmp0280 and mmp0051 | -
1-(5-phospho-D-ribosyl)-AMP 1,6-hydrolase | H2O + Phosphoribosyl-AMP <=> phosphoribosylformiminoaicar-phosphate | cytosol | 3.5.4.19 | mmp0280 and mmp0051 | -
N-(5'-Phospho-D-ribosylformimino)-5-amino-1- | phosphoribosylformiminoaicar-phosphate <=> phosphoribulosylformimino-AICAR-phosphate | cytosol | 5.3.1.16 | mmp0417 | -
Imidazole-glycerol-3-phosphate synthase | L-Glutamine + phosphoribulosylformimino-AICAR-phosphate => H+ + L-Glutamate + AICAR + D-erythro-imidazol-glycerol-phosphate | cytosol | 2.4.2.-, 4.1.3.-, 4.3.2.10 | (mmp0256 or mmp1082) and (mmp1722 or mmp1083) | -
D-erythro-1-(Imidazol-4-yl)glycerol 3-phosphate hydro-lyase | D-erythro-imidazol-glycerol-phosphate => H2O + imidazole acetol-phosphate | cytosol | 4.2.1.19 | mmp0548 | -
L-Histidinol-phosphate phosphohydrolase | H2O + L-histidinol-phosphate => H+ + Phosphate + L-Histidinol | cytosol | 3.1.3.15 | mmp0548 | -
L-Histidinol:NAD+ oxidoreductase | NAD + L-Histidinol <=> H+ + NADH + L-Histidinal | cytosol | 1.1.1.23 | mmp0968 | -
L-Histidinal:NAD+ oxidoreductase | H2O + NAD + L-Histidinal => 2 H+ + NADH + L-Histidine | cytosol | 1.1.1.23 | mmp0968 | -